AGORA2 Streptococcus mutans TCI 268: Tyrosine metabolism
Organism: Streptococcus mutans TCI 268
5 reactions and 13 genes.

- 3,4-Dihydroxymandelaldehyde + proton + Nicotinamide adenine dinucleotide - reduced <=> 3,4-Dihydroxyphenylethyleneglycol + Nicotinamide adenine dinucleotide in the cytosol. 3, 4-Dihydroxyphenylethyleneglycol:NAD+ Oxidoreductase (EC 1.1.1.1), encoded by KC3_RS0108070 or KC3_RS0100605. Rhea 31150; KEGG R04880; MetaNetX MNXR94833.
- Nicotinamide adenine dinucleotide + Prephenate => 3-(4-hydroxyphenyl)pyruvate + Carbon dioxide + Nicotinamide adenine dinucleotide - reduced in the cytosol. prephenate dehydrogenase (EC 1.3.1.12), encoded by WP_002271132.1 or KC3_RS0103360. MetaNetX MNXR4402.
- 2-Oxoglutarate + L-tyrosine <=> 3-(4-hydroxyphenyl)pyruvate + L-glutamate in the cytosol. Tyrosine Transaminase (EC 2.6.1.1, 2.6.1.5, 2.6.1.57, 2.6.1.9), encoded by (KC3_RS0103500 or KC3_RS0102755 or KC3_RS0105760 or WP_019320728.1) or KC3_RS0100140 or ((KC3_RS0105575 or WP_002263171.1) and unknown gene). KEGG R00734; MetaNetX MNXR105000.
- Nicotinamide adenine dinucleotide phosphate + Prephenate => 3-(4-hydroxyphenyl)pyruvate + Carbon dioxide + Nicotinamide adenine dinucleotide phosphate - reduced in the cytosol. PrephenateNADP+ oxidoreductase(decarboxylating) (EC 1.3.1.13), encoded by WP_002271132.1 or KC3_RS0103360. MetaNetX MNXR4403.
- ATP + proton + Protein tyrosine <=> Protein Tyrosine Phosphate + ADP in the cytosol. ATP:[protein]-L-tyrosine O-phosphotransferase (receptor-type), encoded by WP_002274377.1 or WP_002263236.1.

Genes: KC3_RS0108070, KC3_RS0100605, WP_002271132.1, KC3_RS0103360, WP_002274377.1, WP_002263236.1, KC3_RS0103500, KC3_RS0102755, KC3_RS0105760, WP_019320728.1, KC3_RS0100140, KC3_RS0105575, WP_002263171.1